Nucleotide excision repair - Ruegeria sp. TM1040
KEGG pathway sit03420
Organism: Ruegeria sp. TM1040 (Prokaryotes > Bacteria > Alphaproteobacteria > Ruegeria)
Projected from a reference pathway through KEGG orthologs, so not all of it need apply to this organism.
Class: Genetic Information Processing > Replication and repair

Genes
- TM1040_1349: transcription-repair coupling factor [K03723; EC 5.6.2.4]
- TM1040_1098: Excinuclease ABC subunit A [K03701]
- TM1040_0144: Excinuclease ABC subunit B [K03702]
- TM1040_2520: Excinuclease ABC subunit C [K03703]
- TM1040_2024: ATP-dependent DNA helicase, Rep family [K03657; EC 5.6.2.4]
- TM1040_2764: DNA polymerase I [K02335; EC 2.7.7.7]
- TM1040_1398: DNA ligase NAD-dependent [K01972; EC 6.5.1.2]
